4-aminophenol degradation in an organism or community that the file does not name
Subsystem of bsubtilis (hollowjellyfish0405/GEM-Analysis-gapseq-AlphaGEM-Zebrafish), a genome-scale metabolic model of an organism or community that the file does not name. It holds 3 reactions and 9 genes.

1. 3-oxoadipate:NAD+ oxidoreductase (rxn02141_c0), EC 1.3.1.32
   H+ + NADH + Maleylacetate → NAD + 3-Oxoadipate  (cytosol)
   Genes: sp_O06478_O06478 or sp_O34660_O34660 or sp_P39634_P39634 or sp_P42236_P42236 or sp_P42412_P42412 or sp_P71016_P71016 or sp_P94358_P94358 or sp_P94391_P94391 or sp_P94428_P94428

2. 3-oxoadipate:NADP+ oxidoreductase (rxn02142_c0), EC 1.3.1.32
   H+ + NADPH + Maleylacetate → NADP + 3-Oxoadipate  (cytosol)
   Genes: sp_O06478_O06478 or sp_O34660_O34660 or sp_P39634_P39634 or sp_P42236_P42236 or sp_P42412_P42412 or sp_P71016_P71016 or sp_P94358_P94358 or sp_P94391_P94391 or sp_P94428_P94428

3. maleylacetate reductase (rxn16086_c0), EC 1.3.1.32
   H+ + NADH + 5-Methylmaleylacetate → NAD + 2-Methyl-3-oxoadipate  (cytosol)
   Genes: sp_O06478_O06478 or sp_O34660_O34660 or sp_P39634_P39634 or sp_P42236_P42236 or sp_P42412_P42412 or sp_P71016_P71016 or sp_P94358_P94358 or sp_P94391_P94391 or sp_P94428_P94428

Genes: sp_O06478_O06478, sp_O34660_O34660, sp_P39634_P39634, sp_P42236_P42236, sp_P42412_P42412, sp_P71016_P71016, sp_P94358_P94358, sp_P94391_P94391, sp_P94428_P94428